A KEGG organism pathway
Organism: Plutella xylostella (diamondback moth) (Eukaryotes > Animals > Insects > Lepidoptera)
Genes are placed on KEGG's reference pathway by orthology. The organism may not use every step.

Reaction sequence 1
Step 1: D-Fructose 6-phosphate => D-Glucosamine 6-phosphate. L-Glutamine + D-Fructose 6-phosphate <=> L-Glutamate + D-Glucosamine 6-phosphate (R00768, EC 2.6.1.16). Catalysed by glutamine---fructose-6-phosphate transaminase (isomerizing): 105398114.
Step 2: D-Glucosamine 6-phosphate => N-Acetyl-D-glucosamine 6-phosphate. Acetyl-CoA + D-Glucosamine 6-phosphate <=> CoA + N-Acetyl-D-glucosamine 6-phosphate (R02058, EC 2.3.1.4). Catalysed by glucosamine-phosphate N-acetyltransferase: Gnpnat (105398461).
Step 3: N-Acetyl-D-glucosamine 6-phosphate <=> N-Acetyl-alpha-D-glucosamine 1-phosphate (R08193, EC 5.4.2.3). Catalysed by phosphoacetylglucosamine mutase: nst (105389758).
Step 4: N-Acetyl-alpha-D-glucosamine 1-phosphate => UDP-N-acetyl-alpha-D-glucosamine. UTP + N-Acetyl-alpha-D-glucosamine 1-phosphate <=> Diphosphate + UDP-N-acetyl-alpha-D-glucosamine (R00416, EC 2.7.7.23). Catalysed by UDP-N-acetylglucosamine/UDP-N-acetylgalactosamine diphosphorylase: mmy (105387928).

Reaction sequence 2
Step 1: alpha-D-Glucose => alpha-D-Glucose 6-phosphate. ATP + alpha-D-Glucose <=> ADP + alpha-D-Glucose 6-phosphate (R01786, EC 2.7.1.1). Catalysed by hexokinase: Hex-A (105387144), LOC105397357 (105397357).
Step 2: alpha-D-Glucose 6-phosphate => D-Glucose 1-phosphate. D-Glucose 1-phosphate <=> alpha-D-Glucose 6-phosphate (R00959, EC 5.4.2.2). Catalysed by phosphoglucomutase: Pgm1 (105381138); phosphoglucomutase / phosphopentomutase: Pgm2a (105390077).
Step 3: D-Glucose 1-phosphate => UDP-glucose. UTP + D-Glucose 1-phosphate <=> Diphosphate + UDP-glucose (R00289, EC 2.7.7.9). Catalysed by UTP--glucose-1-phosphate uridylyltransferase: UGP (105386392).

Reaction sequence 3
Step 1: D-Mannose => D-Mannose 6-phosphate. ATP + D-Mannose <=> ADP + D-Mannose 6-phosphate (R01326, EC 2.7.1.1). Catalysed by hexokinase: Hex-A, LOC105397357.
Step 2: D-Mannose 6-phosphate <=> D-Mannose 1-phosphate (R01818, EC 5.4.2.8). Catalysed by phosphomannomutase: Pmm2 (105387713).
Step 3: D-Mannose 1-phosphate => GDP-mannose. GTP + D-Mannose 1-phosphate <=> Diphosphate + GDP-mannose (R00885, EC 2.7.7.13). Catalysed by mannose-1-phosphate guanylyltransferase: Gmppa (105384667), Gmppb (105391904).

Reaction sequence 4
Step 1: alpha-D-Galactose => alpha-D-Galactose 1-phosphate. ATP + alpha-D-Galactose <=> ADP + alpha-D-Galactose 1-phosphate (R01092, EC 2.7.1.6). Catalysed by galactokinase: 105388533.
Step 2: alpha-D-Galactose 1-phosphate => UDP-alpha-D-galactose. UDP-glucose + alpha-D-Galactose 1-phosphate <=> D-Glucose 1-phosphate + UDP-alpha-D-galactose (R00955, EC 2.7.7.12). Catalysed by UDPglucose--hexose-1-phosphate uridylyltransferase: Galt (105383189).

Reaction sequence 5
Step 1: GDP-mannose => GDP-4-dehydro-6-deoxy-D-mannose. GDP-mannose <=> GDP-4-dehydro-6-deoxy-D-mannose + H2O (R00888, EC 4.2.1.47). Catalysed by GDPmannose 4,6-dehydratase: Gmd (105396301).
Step 2: GDP-4-dehydro-6-deoxy-D-mannose => GDP-L-fucose. GDP-L-fucose + NADP+ <=> GDP-4-dehydro-6-deoxy-D-mannose + NADPH + H+ (R05692, EC 1.1.1.271). Catalysed by GDP-L-fucose synthase: Gmer (105384603).

Reaction sequence 6 (genes listed for only part of it)
Step 1: UDP-N-acetyl-alpha-D-glucosamine => N-Acetyl-D-mannosamine. Reaction R00414. No gene is listed for this step.
Step 2: N-Acetyl-D-mannosamine => N-Acetyl-D-mannosamine 6-phosphate. Reaction R02705. No gene is listed for this step.
Step 3: N-Acetyl-D-mannosamine 6-phosphate => N-Acetylneuraminate 9-phosphate. N-Acetylneuraminate 9-phosphate + Orthophosphate <=> N-Acetyl-D-mannosamine 6-phosphate + Phosphoenolpyruvate + H2O (R04435, EC 2.5.1.56, 2.5.1.57). Catalysed by sialic acid synthase: NANS (105391284).
Step 4: N-Acetylneuraminate 9-phosphate => N-Acetylneuraminate. N-Acetylneuraminate 9-phosphate + H2O <=> N-Acetylneuraminate + Orthophosphate (R01805, EC 3.1.3.29). Catalysed by N-acylneuraminate-9-phosphatase: 105398463.
Step 5: N-Acetylneuraminate <=> CMP-N-acetylneuraminate. CTP + N-Acetylneuraminate <=> Diphosphate + CMP-N-acetylneuraminate (R01117, EC 2.7.7.43). Catalysed by N-acylneuraminate/3-deoxy-D-glycero-D-galacto-nononate cytidylyltransferase: Csas (125488535).
Step 6: CMP-N-acetylneuraminate <=> CMP-N-glycoloylneuraminate. Reaction R01115. No gene is listed for this step.

Reaction sequence 7 (genes listed for only part of it)
Step 1: UDP-glucose => UDP-glucuronate. UDP-glucose + H2O + 2 NAD+ <=> UDP-glucuronate + 2 NADH + 2 H+ (R00286, EC 1.1.1.22). Catalysed by UDPglucose 6-dehydrogenase: sgl (105390100).
Step 2: UDP-glucuronate => UDP-D-xylose. UDP-glucuronate <=> UDP-D-xylose + CO2 (R01384, EC 4.1.1.35). Catalysed by UDP-glucuronate decarboxylase: Uxs (105384251).
Step 3: UDP-D-xylose <=> UDP-L-arabinose. Reaction R01473. No gene is listed for this step.

Further reactions
* D-Fructose 6-phosphate <=> D-Mannose 6-phosphate. D-Mannose 6-phosphate <=> D-Fructose 6-phosphate (R00772, EC 5.3.1.8). Catalysed by mannose-6-phosphate isomerase: Mpi (105384907).
* N-Acetyl-alpha-D-galactosamine 1-phosphate => UDP-N-acetyl-D-galactosamine. UTP + N-Acetyl-alpha-D-galactosamine 1-phosphate <=> Diphosphate + UDP-N-acetyl-D-galactosamine (R10183, EC 2.7.7.83). Catalysed by UDP-N-acetylglucosamine/UDP-N-acetylgalactosamine diphosphorylase: mmy.
* D-Mannose 6-phosphate => 3-Deoxy-D-glycero-D-galacto-non-2-ulopyranosonate 9-phosphate. Phosphoenolpyruvate + D-Mannose 6-phosphate + H2O <=> 3-Deoxy-D-glycero-D-galacto-non-2-ulopyranosonate 9-phosphate + Orthophosphate (R11439, EC 2.5.1.132). Catalysed by sialic acid synthase: NANS.
* 3-Deoxy-D-glycero-D-galacto-non-2-ulopyranosonate => CMP-3-deoxy-D-glycero-D-galacto-non-2-ulopyranosonate. CTP + 3-Deoxy-D-glycero-D-galacto-non-2-ulopyranosonate <=> Diphosphate + CMP-3-deoxy-D-glycero-D-galacto-non-2-ulopyranosonate (R11441, EC 2.7.7.92). Catalysed by N-acylneuraminate/3-deoxy-D-glycero-D-galacto-nononate cytidylyltransferase: Csas.
* myo-Inositol => D-Glucuronate. myo-Inositol + Oxygen <=> D-Glucuronate + H2O (R01184, EC 1.13.99.1). Catalysed by inositol oxygenase: 105384151, 105396529.
* UDP-glucose <=> UDP-alpha-D-galactose (R00291, EC 5.1.3.2). Catalysed by UDP-glucose 4-epimerase: LOC105388029 (105388029), Gale (105388645).
* alpha-D-Glucose 6-phosphate <=> D-Fructose 6-phosphate (R13199, EC 5.3.1.9). Catalysed by glucose-6-phosphate isomerase: Pgi (105391140).
* D-Fructose => D-Fructose 6-phosphate. ATP + D-Fructose <=> ADP + D-Fructose 6-phosphate (R00760, EC 2.7.1.1). Catalysed by hexokinase: Hex-A, LOC105397357.
* D-Glucosamine => D-Glucosamine 6-phosphate. ATP + D-Glucosamine <=> ADP + D-Glucosamine 6-phosphate (R01961, EC 2.7.1.1). Catalysed by hexokinase: Hex-A, LOC105397357.
* N-Acetyl-D-galactosamine => N-Acetyl-alpha-D-galactosamine 1-phosphate. N-Acetyl-D-galactosamine + ATP <=> N-Acetyl-alpha-D-galactosamine 1-phosphate + ADP (R08967, EC 2.7.1.157). Catalysed by N-acetylgalactosamine kinase: Galk (105393024).

This pathway is Biosynthesis of nucleotide sugars - Plutella xylostella (diamondback moth).
KEGG pathway pxy01250
Class: Pathway map

Modules complete in this genome
* UDP-Glc biosynthesis, Glc => UDP-Glc (M00549)
* UDP-Gal biosynthesis, Gal => UDP-Gal (M00554)
* UDP-GlcNAc biosynthesis, eukaryotes, Fru-6P => UDP-GlcNAc (M00892)
* GDP-L-Fuc biosynthesis, GDP-Man => GDP-L-Fuc (M01016)
* GDP-Man biosynthesis, Man => GDP-Man (M01015)
* GDP-Man biosynthesis, Fru-6P => GDP-Man (M01000)
